One subsystem of Path2Models BMID000000141996, a genome-scale metabolic model of Shewanella baltica (strain OS223): 18 reactions and 21 genes.
The model assigns no subsystems; reactions are grouped by the KEGG pathway of their KEGG reaction, so a group may be only a fragment of its pathway. Arrows are two-way because the pipeline did not curate directions.

1. L-Phenylalanine:2-oxoglutarate aminotransferase, EC 2.6.1.1, 2.6.1.24, 2.6.1.42, 2.6.1.5, 2.6.1.57, 2.6.1.58, 2.6.1.60, 2.6.1.7, 2.6.1.9
   2-oxoglutarate + L-phenylalanine <=> keto-phenylpyruvate + L-glutamate  (intracellular)
   Genes: Sbal223_2228 or Sbal223_1931 or Sbal223_2063 or MetaCyc_GJ6Y_2140_MONOMER or MetaCyc_GJ6Y_2308_MONOMER

2. Phenylpyruvate:oxygen oxidoreductase (hydroxylating,decarboxylating), EC 1.13.11.27
   CO(2) + (2-hydroxyphenyl)acetate <=> keto-phenylpyruvate + dioxygen  (intracellular)
   Genes: Sbal223_1731 or MetaCyc_GJ6Y_1794_MONOMER

3. L-Phenylalanine,tetrahydrobiopterin:oxygen oxidoreductase (4-hydroxylating), EC 1.14.16.1
   5,6,7,8-tetrahydrobiopterin + dioxygen + L-phenylalanine <=> H2O + D-erythro-7,8-dihydrobiopterin + L-tyrosine zwitterion  (intracellular)
   Genes: Sbal223_2868

4. L-Phenylalanine:oxygen 2-oxidoreductase (decarboxylating), EC 1.11.1.21, 1.11.1.7
   dioxygen + L-phenylalanine <=> CO(2) + 2-phenylacetamide  (intracellular)
   Genes: Sbal223_3414

5. 2-phenylacetamide amidohydrolase, EC 3.5.1.4
   H(+) + H2O + 2-phenylacetamide <=> H(+) + NH4(+) + phenylacetate  (intracellular)
   Genes: Sbal223_1233

6. L-phenylalanine:NAD+ oxidoreductase (deaminating), EC 1.4.1.20, 1.4.1.9
   H2O + NAD(+) + L-phenylalanine <=> H(+) + NADH(2-) + NH4(+) + keto-phenylpyruvate  (intracellular)
   Genes: Sbal223_1931 or Sbal223_2063 or Sbal223_2228

7. acetaldehyde:NAD+ oxidoreductase (CoA-acetylating), EC 1.2.1.10
   H(+) + NADH(2-) + acetyl-CoA(4-) <=> CoA + acetaldehyde + NAD(+)  (intracellular)
   Genes: Sbal223_2371 or MetaCyc_GJ6Y_260_MONOMER or MetaCyc_GJ6Y_1028_MONOMER or MetaCyc_GJ6Y_1050_MONOMER or MetaCyc_GJ6Y_3306_MONOMER

8. (S)-3-hydroxyacyl-CoA:NAD+ oxidoreductase, EC 1.1.1.157, 1.1.1.35
   H(+) + NADH(2-) + 3-oxoadipyl-CoA(5-) <=> 3-hydroxyadipyl-CoA + NAD(+)  (intracellular)
   Genes: Sbal223_0020 or Sbal223_1598

9. (3S)-3-hydroxyacyl-CoA hydro-lyase, EC 4.2.1.17
   H2O + 2,3-didehydroadipoyl-CoA <=> 3-hydroxyadipyl-CoA  (intracellular)
   Genes: Sbal223_0020 or Sbal223_1598

10. Phenylethylalcohol:NAD+ oxidoreductase, EC 1.1.1.1, 1.1.1.90
   H(+) + NADH(2-) + phenylacetaldehyde <=> 2-phenylethanol + NAD(+)  (intracellular)
   Genes: MetaCyc_GJ6Y_2461_MONOMER

11. L-Phenylalanine:oxygen oxidoreductase (deaminating), EC 1.4.3.2
   H2O + dioxygen + L-phenylalanine <=> NH4(+) + keto-phenylpyruvate + hydrogen peroxide  (intracellular)
   Genes: Sbal223_1931 or Sbal223_2063 or Sbal223_2228

12. L-phenylalanine:pyruvate aminotransferase, EC 2.6.1.58
   pyruvate + L-phenylalanine <=> keto-phenylpyruvate + L-alanine zwitterion  (intracellular)
   Genes: Sbal223_1931 or Sbal223_2063 or Sbal223_2228

13. Phenylacetate:CoA ligase, EC 6.2.1.-, 6.2.1.30
   diphosphate(3-) + AMP + phenylacetyl-CoA(4-) <=> CoA + ATP + phenylacetate  (intracellular)

14. phenylacetyl-CoA:oxygen oxidoreductase (1,2-epoxidizing), EC 1.14.13.149
   H2O + 2-(1,2-epoxy-1,2-dihydrophenyl)acetyl-CoA + NADP(+) <=> H(+) + dioxygen + phenylacetyl-CoA(4-) + NADPH  (intracellular)

15. Succinyl-CoA:acetyl-CoA C-acyltransferase, EC 2.3.1.-, 2.3.1.16, 2.3.1.174
   CoA + 3-oxoadipyl-CoA(5-) <=> acetyl-CoA(4-) + succinyl-CoA(5-)  (intracellular)
   Genes: Sbal223_0019 or Sbal223_1597

16. 2-oxepin-2(3H)-ylideneacetyl-CoA hydrolyase, EC 3.7.1.16
   H2O + oxepin-CoA <=> 3-oxo-5,6-dehydrosuberyl-CoA semialdehyde  (intracellular)

17. 3-oxo-5,6-dehydrosuberyl-CoA semialdehyde:NADP+ oxidoreductase, EC 1.17.1.7
   H2O + 3-oxo-5,6-dehydrosuberyl-CoA semialdehyde + NADP(+) <=> 2 H(+) + 3-oxo-5,6-dehydrosuberyl-CoA + NADPH  (intracellular)

18. 2-(1,2-epoxy-1,2-dihydrophenyl)acetyl-CoA isomerase, EC 5.3.3.18
   oxepin-CoA <=> 2-(1,2-epoxy-1,2-dihydrophenyl)acetyl-CoA  (intracellular)
   Genes: MetaCyc_GJ6Y_820_MONOMER

Genes: Sbal223_1731, MetaCyc_GJ6Y_1794_MONOMER, Sbal223_2228, Sbal223_1931, Sbal223_2063, MetaCyc_GJ6Y_2140_MONOMER, MetaCyc_GJ6Y_2308_MONOMER, Sbal223_1233, Sbal223_2868, Sbal223_3414, Sbal223_0019, Sbal223_1597, Sbal223_2371, MetaCyc_GJ6Y_260_MONOMER, MetaCyc_GJ6Y_1028_MONOMER, MetaCyc_GJ6Y_1050_MONOMER, MetaCyc_GJ6Y_3306_MONOMER, Sbal223_0020, Sbal223_1598, MetaCyc_GJ6Y_2461_MONOMER, MetaCyc_GJ6Y_820_MONOMER

Subsystem: Phenylalanine metabolism